Arginine and proline metabolism in Cutibacterium acnes SK137
Subsystem of 553199.9 (emmamglass/Bacterial_Pathogens_GENRE_Database), a genome-scale metabolic model of Cutibacterium acnes SK137. It holds 31 reactions and 32 genes.
The model file names no subsystems; reactions are grouped by the subsystem or pathway that their identifiers have in BiGG, VMH, KEGG or MetaCyc, so a group may be only a fragment of its pathway.
Identifiers like vei:Veis_0353 are KEGG genes, often of other species, which seem to stand in for this genome's matching genes.

1. 4-Guanidinobutanamide amidohydrolase (rxn38142_c), EC 3.5.1.4
   4-Guanidinobutanamide + H2O → 4-Guanidinobutanoate + NH3  (cytosol)
   Genes: vei:Veis_0353 or paw:PAZ_c21420 or lagg:B0E33_10030 or bsed:DN745_04490 or pac:PPA2054

2. L-Arginine:4-Aminobutanoate Amidinotransferase (rxn01461_c), EC 2.1.4.1
   GABA + L-Arginine ⇌ 4-Guanidinobutanoate + Ornithine  (cytosol)
   Genes: pak:HMPREF0675_3699

3. L-Ornithine Ammonia-Lyase (Cyclizing; L-Proline-Forming) (rxn00471_c), EC 4.3.1.12
   Ornithine → L-Proline + NH3  (cytosol)
   Genes: car:cauri_1343

4. L-proline:(acceptor) oxidoreductase (rxn05947_c), EC 1.5.99.8
   L-Proline + A ⇌ 1-Pyrroline-5-carboxylate + AH2  (cytosol)
   Genes: pak:HMPREF0675_3686 or brn:D1F64_02990

5. 1-pyrroline-5-carboxylate reductase (rxn38909_c), EC 1.5.1.2
   NADP + L-Proline ⇌ NADPH + 2 H+ + 1-Pyrroline-5-carboxylate  (cytosol)
   Genes: pac:PPA0319 or acij:JS278_00711

6. 1-pyrroline-5-carboxylate reductase (rxn38910_c), EC 1.5.1.2
   NAD + L-Proline ⇌ NADH + 2 H+ + 1-Pyrroline-5-carboxylate  (cytosol)
   Genes: pac:PPA0319 or acij:JS278_00711

7. rxn05776 (rxn05776_c), EC 3.4.11.5
   L-Proline → H2O  (cytosol)
   Genes: rle:pRL100270 or pak:HMPREF0675_3989

8. Proline Racemase (rxn00933_c), EC 5.1.1.4
   L-Proline → D-Proline  (cytosol)
   Genes: hdi:HDIA_0807

9. 5-Aminopentanoate:lipoate oxidoreductase (cyclizing) (rxn15368_c), EC 1.21.4.1
   (R)-Lipoic acid + 5-Aminopentanoate ⇌ D-Proline + Dihydrolipoate  (cytosol)
   Genes: pak:HMPREF0675_5353

10. Carbamoyl-phosphate:L-ornithine carbamoyltransferase (rxn28051_c), EC 2.1.3.3
   Ornithine + Carbamoylphosphate → Phosphate + H+ + Citrulline  (cytosol)
   Genes: pac:PPA0584

11. 2-N-acetyl-L-ornithine:L-glutamate N-acetyltransferase (rxn38121_c), EC 2.3.1.35
   L-Glutamate + N-Acetylornithine ⇌ Ornithine + N-Acetyl-L-glutamate  (cytosol)
   Genes: pak:HMPREF0675_4394

12. Ornithine Decarboxylase (rxn31977_c), EC 4.1.1.17
   Ornithine + H+ → CO2 + Putrescine  (cytosol)
   Genes: nsh:GXM_10276

13. Acetyl-Coa:Putrescine N-Acetyltransferase (rxn00855_c), EC 2.3.1.57
   Putrescine + Acetyl-CoA → N-Acetylputrescine + CoA + H+  (cytosol)
   Genes: pnu:Pnuc_1664

14. N-Acetylputrescine:oxygen (rxn31997_c), EC 1.4.3.4
   N-Acetylputrescine + H2O + O2 → N4-Acetylaminobutanal + NH3 + H2O2  (cytosol)
   Genes: pak:HMPREF0675_3297

15. N4-Acetylaminobutanal:NAD+ oxidoreductase (rxn33696_c), EC 1.2.1.3
   H2O + NAD + N4-Acetylaminobutanal ⇌ 4-Acetamidobutanoate + NADH + 2 H+  (cytosol)
   Genes: sld:T261_0279

16. ACETYLGLUTKIN-RXN (rxn30332_c), EC 2.7.2.8
   N-Acetyl-L-glutamate + ATP ⇌ n-acetylglutamyl-phosphate + ADP  (cytosol)
   Genes: pac:PPA1348

17. N-Acetyl-G-Glutamyl-Phosphate Reductase, Irreversible, Mitochondrial (rxn30339_c), EC 1.2.1.38
   NADPH + H+ + n-acetylglutamyl-phosphate ⇌ NADP + Phosphate + 2-Acetamido-5-oxopentanoate  (cytosol)
   Genes: pak:HMPREF0675_4395

18. 2-N-acetyl-L-ornithine:2-oxoglutarate 5-aminotransferase (rxn30089_c), EC 2.6.1.11
   N-Acetylornithine + 2-Oxoglutarate ⇌ 2-Acetamido-5-oxopentanoate + L-Glutamate  (cytosol)
   Genes: pak:HMPREF0675_4392

19. L-Glutamate 5-semialdehyde:NAD+ oxidoreductase (rxn33820_c), EC 1.2.1.88, 1.5.1.12
   L-Glutamate5-semialdehyde + H2O + NAD ⇌ NADH + L-Glutamate + 2 H+  (cytosol)
   Genes: pak:HMPREF0675_3686 or brn:D1F64_02990

20. Amino-Acid N-Acetyltransferase (rxn33610_c), EC 2.3.1.1
   Acetyl-CoA + L-Glutamate → CoA + H+ + N-Acetyl-L-glutamate  (cytosol)
   Genes: vbo:CKY39_00080 or pak:HMPREF0675_4394 or pos:DT070_16340

21. ATP-L-glutamate 5-phosphotransferase (rxn38123_c), EC 2.7.2.11
   ATP + L-Glutamate ⇌ ADP + L-Glutamyl 5-phosphate  (cytosol)
   Genes: pak:HMPREF0675_3898

22. Glutamate-5-Semialdehyde Dehydrogenase, Glyoxysome (rxn34567_c), EC 1.2.1.41
   L-Glutamyl 5-phosphate + NADPH + H+ → NADP + Phosphate + L-Glutamate5-semialdehyde  (cytosol)
   Genes: pak:HMPREF0675_3899

23. Urea-1-carboxylate amidohydrolase (rxn00002_c), EC 3.5.1.54
   Allophanate + H2O + 3 H+ → 2 CO2 + 2 NH3  (cytosol)
   Genes: acb:A1S_1269

24. L-erythro-4-Hydroxyglutamate:NAD+ oxidoreductase (rxn03424_c), EC 1.5.1.12, 1.5.99.8
   4-Hydroxy-L-glutamate + NADH + 2 H+ ⇌ L-4-Hydroxyglutamatesemialdehyde + H2O + NAD  (cytosol)
   Genes: pak:HMPREF0675_3686 or brn:D1F64_02990

25. Creatinine iminohydrolase (rxn02090_c), EC 3.5.4.1, 3.5.4.21
   Creatinine + H2O + H+ ⇌ N-Methylhydantoin + NH3  (cytosol)
   Genes: sfa:Sfla_2548

26. 4-Aminobutyraldehyde:NAD+ oxidoreductase (rxn33132_c), EC 1.2.1.3
   4-Aminobutanal + H2O + NADP ⇌ NADPH + 2 H+ + GABA  (cytosol)
   Genes: sld:T261_0279

27. 1-pyrroline dehydrogenase (rxn30209_c), EC 1.2.1.-, 1.2.1.19, 1.2.1.3
   H2O + NAD + 4-Aminobutanal ⇌ NADH + 2 H+ + GABA  (cytosol)
   Genes: sld:T261_0279

28. rxn05124 (rxn05124_c), EC 1.4.3.-, 1.4.3.M3
   gamma-L-Glutamylputrescine + H2O + O2 → gamma-glutamyl-gamma-butyraldehyde + NH3 + H2O2  (cytosol)
   Genes: bac:BamMC406_5161

29. ARGININE-DEIMINASE-RXN (rxn33448_c), EC 3.5.3.6
   H2O + L-Arginine → NH3 + Citrulline  (cytosol)
   Genes: pak:HMPREF0675_3644

30. HPROa (rxn30397_c), EC 1.5.1.2
   trans-4-Hydroxy-L-proline + NAD ⇌ NADH + 2 H+ + 3-Hydroxy-L-1-pyrroline-5-carboxylate  (cytosol)
   Genes: pac:PPA0319 or acij:JS278_00711

31. L-hydroxyproline dehydrogenase (NADP) (rxn30398_c), EC 1.5.1.2
   NADP + trans-4-Hydroxy-L-proline ⇌ NADPH + 2 H+ + 3-Hydroxy-L-1-pyrroline-5-carboxylate  (cytosol)
   Genes: pac:PPA0319 or acij:JS278_00711

Genes: vei:Veis_0353, paw:PAZ_c21420, lagg:B0E33_10030, bsed:DN745_04490, pac:PPA2054, pak:HMPREF0675_3699, acb:A1S_1269, pac:PPA1348, pak:HMPREF0675_3297, pak:HMPREF0675_3686, brn:D1F64_02990, pak:HMPREF0675_3899, pak:HMPREF0675_4392, car:cauri_1343, rle:pRL100270, pak:HMPREF0675_3989, sfa:Sfla_2548, sld:T261_0279, bac:BamMC406_5161, pak:HMPREF0675_3644, pnu:Pnuc_1664, pac:PPA0584, pac:PPA0319, acij:JS278_00711, vbo:CKY39_00080, pak:HMPREF0675_4394, pos:DT070_16340, nsh:GXM_10276, pak:HMPREF0675_5353, pak:HMPREF0675_4395, hdi:HDIA_0807, pak:HMPREF0675_3898